Cardiolipin Biosynthesis CL(14:0/22:6(4Z,7Z,10Z,13Z,16Z,19Z)/22:5(4Z,7Z,10Z,13Z,16Z)/22:5(4Z,7Z,10Z,13Z,16Z)) (SMP0221498)

Organism: Homo sapiens
Category: Metabolite Pathway / Metabolic

Summary:
Cardiolipin (CL) is an important component of the inner mitochondrial membrane where it constitutes about 20% of the total lipid composition. It is essential for the optimal function of numerous enzymes that are involved in mitochondrial energy metabolism (Wikipedia). Cardiolipin biosynthesis occurs mainly in the mitochondria, but there also exists an alternative synthesis route for CDP-diacylglycerol that takes place in the endoplasmic reticulum. This second route may supplement this pathway. All membrane-localized enzymes are coloured dark green in the image. First, dihydroxyacetone phosphate (or glycerone phosphate) from glycolysis is used by the cytosolic enzyme glycerol-3-phosphate dehydrogenase [NAD(+)] to synthesize sn-glycerol 3-phosphate. Second, the mitochondrial outer membrane enzyme glycerol-3-phosphate acyltransferase esterifies an acyl-group to the sn-1 position of sn-glycerol 3-phosphate to form 1-acyl-sn-glycerol 3-phosphate (lysophosphatidic acid or LPA). Third, the enzyme 1-acyl-sn-glycerol-3-phosphate acyltransferase converts LPA into phosphatidic acid (PA or 1,2-diacyl-sn-glycerol 3-phosphate) by esterifying an acyl-group to the sn-2 position of the glycerol backbone. PA is then transferred to the inner mitochondrial membrane to continue cardiolipin synthesis. Fourth, magnesium-dependent phosphatidate cytidylyltransferase catalyzes the conversion of PA into CDP-diacylglycerol. Fifth, CDP-diacylglycerol--glycerol-3-phosphate 3-phosphatidyltransferase synthesizes phosphatidylglycerophosphate (PGP). Sixth, phosphatidylglycerophosphatase and protein-tyrosine phosphatase dephosphorylates PGP to form phosphatidylglycerol (PG). Last, cardiolipin synthase catalyzes the synthesis of cardiolipin by transferring a phosphatidyl group from a second CDP-diacylglycerol to PG. It requires a divalent metal cation cofactor.

Reactions among these elements:
1. Dihydroxyacetone phosphate + NADH => Glycerol 3-phosphate + NAD; catalysed by Glycerol-3-phosphate dehydrogenase [NAD(+)], cytoplasmic (GPD1)
2. CDP-DG(14:0/18:1(9Z)) + Glycerol 3-phosphate => PGP(14:0/18:1(9Z)) + Cytidine monophosphate; catalysed by CDP-diacylglycerol--glycerol-3-phosphate 3-phosphatidyltransferase, mitochondrial
3. Tetradecanoyl-CoA  + Glycerol 3-phosphate => Coenzyme A + LysoPA(14:0/0:0); catalysed by Glycerol-3-phosphate acyltransferase (GPAM), glycerol-3-phosphate acyltransferase
4. LysoPA(14:0/0:0) + Oleoyl-CoA => Coenzyme A + PA(14:0/18:1(9Z)); catalysed by 1-Acyl-sn-glycerol-3-phosphate acyltransferase epsilon

Proteins:
Glycerol-3-phosphate dehydrogenase [NAD(+)], cytoplasmic (GPD1, P21695); 1-Acyl-sn-glycerol-3-phosphate acyltransferase epsilon (AGPAT5, Q9NUQ2); Phosphatidate cytidylyltransferase 2 (CDS2, O95674); CDP-diacylglycerol--glycerol-3-phosphate 3-phosphatidyltransferase, mitochondrial (PGS1, Q32NB8); Phosphatidylglycerophosphatase and protein-tyrosine phosphatase 1 (PTPMT1, Q8WUK0); Cardiolipin synthase (CRLS1, Q9UJA2); Glycerol-3-phosphate acyltransferase

Genes in the diagram:
GPAM

Metabolites:
CDP-DG(14:0/18:1(9Z)); Coenzyme A; Cytidine monophosphate; Cytidine triphosphate; Dihydroxyacetone phosphate; Glycerol 3-phosphate; Hydrogen Ion; LysoPA(14:0/0:0); NAD; NADH; Oleoyl-CoA; PA(14:0/18:1(9Z)); PG(16:0/16:0); PGP(14:0/18:1(9Z)); Phosphate; Pyrophosphate; Tetradecanoyl-CoA ; Water

References:
PMID 16678169, PMID 21173190, PMID 22409430, PMID 18238778, PMID 16460752, PMID 24549054, PMID 7772607, PMID 14702039, PMID 17974005